Ubiquinone and other terpenoid-quinone biosynthesis - Mycobacteroides abscessus subsp. bolletii 50594
KEGG pathway mabb00130
Organism: Mycobacteroides abscessus subsp. bolletii 50594 (Prokaryotes > Bacteria > Actinomycetota > Mycobacteroides)
Genes are placed on KEGG's reference pathway by orthology. The organism may not use every step.
Class: Metabolism > Metabolism of cofactors and vitamins

## Menaquinone biosynthesis, chorismate (+ polyprenyl-PP) => menaquinol (module M00116, partly present)
(1) Chorismate <=> Isochorismate (R01717, EC 5.4.4.2). Catalysed by isochorismate synthase: MASS_3564.
(2) Isochorismate => 2-Succinyl-5-enolpyruvyl-6-hydroxy-3-cyclohexene-1-carboxylate. Isochorismate + 2-Oxoglutarate <=> 2-Succinyl-5-enolpyruvyl-6-hydroxy-3-cyclohexene-1-carboxylate + CO2 (R08165, EC 2.2.1.9). Catalysed by 2-succinyl-5-enolpyruvyl-6-hydroxy-3-cyclohexene-1-carboxylate synthase: MASS_3946.
(3) 2-Succinyl-5-enolpyruvyl-6-hydroxy-3-cyclohexene-1-carboxylate => (1R,6R)-6-Hydroxy-2-succinylcyclohexa-2,4-diene-1-carboxylate. Reaction R08166. No gene is listed for this step.
(4) (1R,6R)-6-Hydroxy-2-succinylcyclohexa-2,4-diene-1-carboxylate => 2-Succinylbenzoate. 2-Succinylbenzoate + H2O <=> (1R,6R)-6-Hydroxy-2-succinylcyclohexa-2,4-diene-1-carboxylate (R04031, EC 4.2.1.113). Catalysed by o-succinylbenzoate synthase: MASS_3948.
(5) 2-Succinylbenzoate => 2-Succinylbenzoyl-CoA. ATP + 2-Succinylbenzoate + CoA <=> AMP + Diphosphate + 2-Succinylbenzoyl-CoA (R04030, EC 6.2.1.26). Catalysed by o-succinylbenzoate---CoA ligase: MASS_3965.
(6) 2-Succinylbenzoyl-CoA <=> 1,4-Dihydroxy-2-naphthoyl-CoA. 2-Succinylbenzoyl-CoA <=> 1,4-Dihydroxy-2-naphthoyl-CoA + H2O (R07263, EC 4.1.3.36). Catalysed by naphthoate synthase: MASS_3957.
(7) 1,4-Dihydroxy-2-naphthoyl-CoA => 1,4-Dihydroxy-2-naphthoate. 1,4-Dihydroxy-2-naphthoyl-CoA + H2O <=> 1,4-Dihydroxy-2-naphthoate + CoA (R07262, EC 3.1.2.28). Catalysed by 1,4-dihydroxy-2-naphthoyl-CoA hydrolase: MASS_2338.
(8) 1,4-Dihydroxy-2-naphthoate + all-trans-Polyprenyl diphosphate => Demethylmenaquinol. all-trans-Polyprenyl diphosphate + 1,4-Dihydroxy-2-naphthoate <=> Demethylmenaquinol + Diphosphate + CO2 (R10757, EC 2.5.1.74). Catalysed by 1,4-dihydroxy-2-naphthoate polyprenyltransferase: MASS_3971.
(9) Demethylmenaquinol => Menaquinol. Demethylmenaquinol + S-Adenosyl-L-methionine <=> Menaquinol + S-Adenosyl-L-homocysteine (R09736, EC 2.1.1.163). Catalysed by demethylmenaquinone methyltransferase / 2-methoxy-6-polyprenyl-1,4-benzoquinol methylase: MASS_3943.

## Further reactions
2-Methoxy-6-all-trans-polyprenyl-1,4-benzoquinol => 5-Methoxy-2-methyl-3-(all-trans-polyprenyl)benzene-1,4-diol. S-Adenosyl-L-methionine + 2-Methoxy-6-all-trans-polyprenyl-1,4-benzoquinol <=> S-Adenosyl-L-homocysteine + 5-Methoxy-2-methyl-3-(all-trans-polyprenyl)benzene-1,4-diol (R09737, EC 2.1.1.201). Catalysed by demethylmenaquinone methyltransferase / 2-methoxy-6-polyprenyl-1,4-benzoquinol methylase: MASS_3943.
2-Polyprenyl-6-methoxy-1,4-benzoquinone + S-Adenosyl-L-methionine <=> 2-Polyprenyl-3-methyl-6-methoxy-1,4-benzoquinone + S-Adenosyl-L-homocysteine (R08774). Catalysed by demethylmenaquinone methyltransferase / 2-methoxy-6-polyprenyl-1,4-benzoquinol methylase: MASS_3943.
